One subsystem of 70255.15 (emmamglass/ProbioticsAndWomensHealth), a genome-scale metabolic model of Staphylococcus condimenti: 3 reactions and 8 genes.
The model file names no subsystems; reactions are grouped by the subsystem or pathway that their identifiers have in BiGG, VMH, KEGG or MetaCyc, so a group may be only a fragment of its pathway.
Identifiers like bli:BL01774 are KEGG genes, often of other species, which seem to stand in for this genome's matching genes.

1. rxn07486, EC 2.7.1.69
   L-Ascorbate + Protein N-pros-phosphohistidine <-> L-Ascorbate 6-phosphate + Protein histidine  (cytosol)
   Genes: bli:BL01774 or ocn:CUC15_17000 or spsy:AZE41_09665

2. L-ascorbate 6-phosphate lactonase, EC 3.1.1.-
   H2O + L-Ascorbate 6-phosphate <-> 3-keto-L-gulonate-6-phosphate  (cytosol)
   Genes: pchi:PC41400_10985

3. D-Glucuronolactone:NAD+ oxidoreductase, EC 1.2.1.3
   Glucurone + 2 H2O + NAD <-> D-Glucarate + NADH + 3 H+  (cytosol)
   Genes: scv:A4G25_09705 or scv:A4G25_12615 or scv:A4G25_12040 or scv:A4G25_09700

Genes: bli:BL01774, ocn:CUC15_17000, spsy:AZE41_09665, scv:A4G25_09705, scv:A4G25_12615, scv:A4G25_12040, scv:A4G25_09700, pchi:PC41400_10985

Subsystem: Ascorbate and aldarate metabolism